RA7 (SystemsBioinformatics/pub-data): formaldehyde assimilation I (serine pathway)
Organism: Pseudomonas putida KT2440
6 reactions and 8 genes.

- ATP + D-glycerate -> 2-phospho-D-glycerate + ADP + H+ in the system. glycerate 2-kinase (EC 2.7.1.165), encoded by PP_3178 or PP_4300.
- 2-phospho-D-glycerate <-> phosphoenolpyruvate + H2O in the system. enolase;phosphoglycerate enolase;phosphopyruvate hydratase (EC 4.2.1.11), encoded by PP_1612.
- hydrogencarbonate + phosphoenolpyruvate -> oxaloacetate + phosphate in the system. phosphoenolpyruvate carboxylase (EC 4.1.1.31), encoded by PP_1505.
- (S)-malate + NAD+ <-> NADH + oxaloacetate + H+ in the system. malate dehydrogenase;malate dehydrogenase (NAD);malate dehydrogenase (NAD-linked) (EC 1.1.1.37), encoded by PP_0654.
- D-glycerate + NAD(P)+ <-> NADH-P-OR-NOP + hydroxypyruvate + H+ in the system. hydroxypyruvate reductase;hydroxypyruvate reductase Me (EC 1.1.1.81), encoded by PP_0762.
- L-serine + H4PteGlun <-> glycine + (-)CH2H4folate + H2O in the system. 5,10-methylenetetrahydrofolate:glycine hydroxymethyltransferase;serine hydroxymethyltransferase (EC 2.1.2.1), encoded by PP_0322 or PP_0671.

Genes: PP_3178, PP_4300, PP_0762, PP_0654, PP_1505, PP_0322, PP_0671, PP_1612